GCF_016697325.1 (pascalaldo/bigg_models_data): Central Metabolism
Organism: an organism or community that the file does not name
5 reactions and 4 genes.
The model file names no subsystems; reactions are grouped by the subsystem or pathway that their identifiers have in BiGG, VMH, KEGG or MetaCyc, so a group may be only a fragment of its pathway.

1. 1,3-propanediol dehydrogenase (13PPDH), EC 1.1.1.202
   3-Hydroxypropanal + H+ + NADH ⇌ 1,3-Propanediol + NAD+  (cytosol)
   Genes: CLOINNGCF_016697325_11370

2. Inositol 2-dehydrogenase (INS2D), EC 1.1.1.18
   Myo-Inositol + NAD+ → 2-Inosose + H+ + NADH  (cytosol)
   Genes: CLOINNGCF_016697325_06195

3. 3-oxoacid CoA-transferase (Succinyl-CoA: acetoacetate) (OCOAT1), EC 2.8.3.5
   Acetoacetate + Succinyl-CoA ⇌ Acetoacetyl-CoA + Succinate  (cytosol)

4. Fumarate reductase / succinate dehydrogenase (irreversible) (periplasmic, membrane potential dissipating) (FRD2rpp)
   2 H+ [periplasm] + Menaquinone 8 [cytosol] + Succinate [cytosol] → Fumarate [cytosol] + 2 H+ [cytosol] + Menaquinol 8 [cytosol]
   Genes: CLOINNGCF_016697325_10645

5. Pyruvate,phosphate dikinase. (PPDK), EC 2.7.9.1
   ATP + Phosphate + Pyruvate → AMP + H+ + Phosphoenolpyruvate + Diphosphate  (cytosol)
   Genes: CLOINNGCF_016697325_03615

Genes: CLOINNGCF_016697325_11370, CLOINNGCF_016697325_10645, CLOINNGCF_016697325_06195, CLOINNGCF_016697325_03615